# Cardiolipin Biosynthesis CL(i-16:0/a-17:0/i-20:0/22:0) (PW578798)

Organism: Bos taurus
Category: Metabolic
Propagated by homology from PW375127

## Summary
Cardiolipin (CL) is an important component of the inner mitochondrial membrane where it constitutes about 20% of the total lipid composition. It is essential for the optimal function of numerous enzymes that are involved in mitochondrial energy metabolism (Wikipedia). Cardiolipin biosynthesis occurs mainly in the mitochondria, but there also exists an alternative synthesis route for CDP-diacylglycerol that takes place in the endoplasmic reticulum. This second route may supplement this pathway. All membrane-localized enzymes are coloured dark green in the image. First, dihydroxyacetone phosphate (or glycerone phosphate) from glycolysis is used by the cytosolic enzyme glycerol-3-phosphate dehydrogenase [NAD(+)] to synthesize sn-glycerol 3-phosphate. Second, the mitochondrial outer membrane enzyme glycerol-3-phosphate acyltransferase esterifies an acyl-group to the sn-1 position of sn-glycerol 3-phosphate to form 1-acyl-sn-glycerol 3-phosphate (lysophosphatidic acid or LPA). Third, the enzyme 1-acyl-sn-glycerol-3-phosphate acyltransferase converts LPA into phosphatidic acid (PA or 1,2-diacyl-sn-glycerol 3-phosphate) by esterifying an acyl-group to the sn-2 position of the glycerol backbone. PA is then transferred to the inner mitochondrial membrane to continue cardiolipin synthesis. Fourth, magnesium-dependent phosphatidate cytidylyltransferase catalyzes the conversion of PA into CDP-diacylglycerol. Fifth, CDP-diacylglycerol--glycerol-3-phosphate 3-phosphatidyltransferase synthesizes phosphatidylglycerophosphate (PGP). Sixth, phosphatidylglycerophosphatase and protein-tyrosine phosphatase dephosphorylates PGP to form phosphatidylglycerol (PG). Last, cardiolipin synthase catalyzes the synthesis of cardiolipin by transferring a phosphatidyl group from a second CDP-diacylglycerol to PG. It requires a divalent metal cation cofactor.

## Reactions among these elements
1. Dihydroxyacetone phosphate + NADH => Glycerol 3-phosphate + NAD; enzyme: Glycerol-3-phosphate dehydrogenase [NAD(+)], cytoplasmic (GPD1)

## Proteins
Glycerol-3-phosphate dehydrogenase [NAD(+)], cytoplasmic (GPD1, Q5EA88); Glycerol-3-phosphate dehydrogenase [NAD(+)], cytoplasmic (GPD1, Q2HJE6); Phosphatidate cytidylyltransferase 2 (CDS2, A0JNC1); CDP-diacylglycerol--glycerol-3-phosphate 3-phosphatidyltransferase, mitochondrial (PGS1, Q2KJ28); Glycerol-3-phosphate acyltransferase; 1-Acyl-sn-glycerol-3-phosphate acyltransferase epsilon; Phosphatidylglycerophosphatase and protein-tyrosine phosphatase 1; Cardiolipin synthase

## Genes in the diagram
GPAM, AGPAT4, PTPMT1, CRLS1

## Metabolites
Anteisoheptadecanoyl-CoA; CDP-DG(i-16:0/a-17:0); Coenzyme A; Cytidine monophosphate; Cytidine triphosphate; Dihydroxyacetone phosphate; Glycerol 3-phosphate; Hydrogen Ion; Isohexadecanoyl-CoA; NAD; NADH; PG(16:0/16:0); Phosphate; Pyrophosphate; Water